A KEGG organism pathway
Organism: Anatilimnocola aggregata (Prokaryotes > Bacteria > Planctomycetota > Anatilimnocola)
Genes are placed on KEGG's reference pathway by orthology. The organism may not use every step.

Reaction sequence 1
1. ADP => dADP. dADP + Thioredoxin disulfide + H2O <=> Thioredoxin + ADP (R02017, EC 1.17.4.1). Catalysed by ribonucleoside-diphosphate reductase alpha chain: nrdJ (ETAA8_09930), nrdA (ETAA8_33020); ribonucleoside-diphosphate reductase beta chain: nrdB (ETAA8_33010).
2. dADP <=> dATP. ATP + dADP <=> ADP + dATP (R01137, EC 2.7.4.6). Catalysed by nucleoside-diphosphate kinase: ndk (ETAA8_65700).
3. New starting compound: GDP => dGDP. dGDP + Thioredoxin disulfide + H2O <=> GDP + Thioredoxin (R02019, EC 1.17.4.1). Catalysed by ribonucleoside-diphosphate reductase alpha chain: nrdJ, nrdA; ribonucleoside-diphosphate reductase beta chain: nrdB.
4. dGDP <=> dGTP. ATP + dGDP <=> ADP + dGTP (R01857, EC 2.7.4.6). Catalysed by nucleoside-diphosphate kinase: ndk.
5. New starting compound: CDP => dCDP. dCDP + Thioredoxin disulfide + H2O <=> Thioredoxin + CDP (R02024, EC 1.17.4.1). Catalysed by ribonucleoside-diphosphate reductase alpha chain: nrdJ, nrdA; ribonucleoside-diphosphate reductase beta chain: nrdB.
6. dCDP <=> dCTP. ATP + dCDP <=> ADP + dCTP (R02326, EC 2.7.4.6). Catalysed by nucleoside-diphosphate kinase: ndk.
7. New starting compound: UDP <=> dUDP. dUDP + Thioredoxin disulfide + H2O <=> Thioredoxin + UDP (R02018, EC 1.17.4.1). Catalysed by ribonucleoside-diphosphate reductase alpha chain: nrdJ, nrdA; ribonucleoside-diphosphate reductase beta chain: nrdB.
8. dUDP <=> dUTP. ATP + dUDP <=> ADP + dUTP (R02331, EC 2.7.4.6). Catalysed by nucleoside-diphosphate kinase: ndk.

Reaction sequence 2
1. IMP => Xanthosine 5'-phosphate. IMP + NAD+ + H2O <=> Xanthosine 5'-phosphate + NADH + H+ (R01130, EC 1.1.1.205). Catalysed by IMP dehydrogenase: guaB_1 (ETAA8_26750).
2. Xanthosine 5'-phosphate => GMP. ATP + Xanthosine 5'-phosphate + Ammonia <=> AMP + Diphosphate + GMP (R01230, EC 6.3.5.2). Catalysed by GMP synthase (glutamine-hydrolysing): guaA (ETAA8_54450). Alternatively: ATP + Xanthosine 5'-phosphate + L-Glutamine + H2O <=> AMP + Diphosphate + GMP + L-Glutamate (R01231, EC 6.3.5.2). Catalysed by GMP synthase (glutamine-hydrolysing): guaA.
3. GMP <=> GDP. ATP + GMP <=> ADP + GDP (R00332, EC 2.7.4.8). Catalysed by guanylate kinase: gmk (ETAA8_52610).
4. GDP <=> GTP. ATP + GDP <=> ADP + GTP (R00330, EC 2.7.4.6). Catalysed by nucleoside-diphosphate kinase: ndk.

Reaction sequence 3
1. UMP <=> UDP. ATP + UMP <=> ADP + UDP (R00158, EC 2.7.4.22). Catalysed by uridylate kinase: pyrH (ETAA8_44770).
2. UDP <=> UTP. ATP + UDP <=> ADP + UTP (R00156, EC 2.7.4.6). Catalysed by nucleoside-diphosphate kinase: ndk.
3. UTP => CTP. ATP + UTP + Ammonia <=> ADP + Orthophosphate + CTP (R00571, EC 6.3.4.2). Catalysed by CTP synthase: pyrG (ETAA8_66050). Alternatively: ATP + UTP + L-Glutamine + H2O <=> ADP + Orthophosphate + CTP + L-Glutamate (R00573, EC 6.3.4.2). Catalysed by CTP synthase: pyrG.
4. CTP <=> CDP. ATP + CDP <=> ADP + CTP (R00570, EC 2.7.4.6). Catalysed by nucleoside-diphosphate kinase: ndk.

Reaction sequence 4
1. IMP => N6-(1,2-Dicarboxyethyl)-AMP. GTP + IMP + L-Aspartate <=> GDP + Orthophosphate + N6-(1,2-Dicarboxyethyl)-AMP (R01135, EC 6.3.4.4). Catalysed by adenylosuccinate synthase: purA (ETAA8_21030).
2. N6-(1,2-Dicarboxyethyl)-AMP => AMP. N6-(1,2-Dicarboxyethyl)-AMP <=> Fumarate + AMP (R01083, EC 4.3.2.2). Catalysed by adenylosuccinate lyase: purB (ETAA8_25120).
3. AMP <=> ADP. ATP + AMP <=> 2 ADP (R00127, EC 2.7.4.3). Catalysed by adenylate kinase: adk_2 (ETAA8_55970).
4. ADP <=> ATP. ATP + NDP <=> ADP + Nucleoside triphosphate (R00331, EC 2.7.4.6). Catalysed by nucleoside-diphosphate kinase: ndk.

Reaction sequence 5 (genes listed for only part of it)
1. UDP <=> dUDP. Reaction R02018 (nrdJ, nrdA, nrdB), as in step 7 of reaction sequence 1.
2. dUDP <=> dUTP. Reaction R02331 (ndk), as in step 8 of reaction sequence 1.
3. dUTP => dUMP. Reaction R02100. No gene is listed for this step.
4. dUMP => dTMP. dUMP + 5,10-Methylenetetrahydrofolate <=> Dihydrofolate + dTMP (R02101, EC 2.1.1.45). Catalysed by thymidylate synthase: thyA (ETAA8_67610).
5. dTMP => dTDP. ATP + dTMP <=> ADP + dTDP (R02094, EC 2.7.4.9). Catalysed by dTMP kinase: tmk (ETAA8_31080).
6. dTDP <=> dTTP. ATP + dTDP <=> ADP + dTTP (R02093, EC 2.7.4.6). Catalysed by nucleoside-diphosphate kinase: ndk.

Reaction sequence 6 (genes listed for only part of it)
1. AMP => IMP. Reaction R00181. No gene is listed for this step.
2. IMP => Inosine. IMP + H2O <=> Inosine + Orthophosphate (R01126, EC 3.1.3.5). Catalysed by 5'-nucleotidase: yutF (ETAA8_49420); 5'/3'-nucleotidase: surE (ETAA8_71010).
3. From the substrate of step 1: AMP => Adenosine. AMP + H2O <=> Adenosine + Orthophosphate (R00183, EC 3.1.3.5). Catalysed by 5'-nucleotidase: yutF; 5'/3'-nucleotidase: surE.
4. Adenosine => Inosine. Reaction R01560. No gene is listed for this step.
5. Inosine <=> Hypoxanthine. Inosine + Orthophosphate <=> Hypoxanthine + alpha-D-Ribose 1-phosphate (R01863, EC 2.4.2.1). Catalysed by purine-nucleoside phosphorylase: punA_1 (ETAA8_44340), punA_2 (ETAA8_44350).
6. Hypoxanthine => Xanthine. Hypoxanthine + NAD+ + H2O <=> Xanthine + NADH + H+ (R01768, EC 1.17.1.4). Catalysed by xanthine dehydrogenase YagR molybdenum-binding subunit: xdhA_2 (ETAA8_44390); xanthine dehydrogenase YagS FAD-binding subunit: hcrB (ETAA8_44400); xanthine dehydrogenase small subunit: pucE (ETAA8_33760); xanthine dehydrogenase large subunit: xdhA_1 (ETAA8_33750); xanthine dehydrogenase YagT iron-sulfur-binding subunit: ndhS (ETAA8_44380).
7. Xanthine => Urate. Xanthine + NAD+ + H2O <=> Urate + NADH + H+ (R02103, EC 1.17.1.4). Catalysed by xanthine dehydrogenase YagR molybdenum-binding subunit: xdhA_2; xanthine dehydrogenase YagS FAD-binding subunit: hcrB; xanthine dehydrogenase small subunit: pucE; xanthine dehydrogenase large subunit: xdhA_1; xanthine dehydrogenase YagT iron-sulfur-binding subunit: ndhS.

Reaction sequence 7 (genes listed for only part of it)
1. GMP => Guanosine. GMP + H2O <=> Guanosine + Orthophosphate (R01227, EC 3.1.3.5). Catalysed by 5'-nucleotidase: yutF; 5'/3'-nucleotidase: surE.
2. Guanosine <=> Guanine. Guanosine + Orthophosphate <=> Guanine + alpha-D-Ribose 1-phosphate (R02147, EC 2.4.2.1). Catalysed by purine-nucleoside phosphorylase: punA_1, punA_2.
3. Guanine => Xanthine. Reaction R01676. No gene is listed for this step.
4. Xanthine => Urate. Reaction R02103 (xdhA_2, hcrB, pucE, xdhA_1, ndhS), as in step 7 of reaction sequence 6.

Further reactions
- Adenine <=> AMP. AMP + Diphosphate <=> Adenine + 5-Phospho-alpha-D-ribose 1-diphosphate (R00190, EC 2.4.2.7). Catalysed by adenine phosphoribosyltransferase: apt (ETAA8_67580).
- Adenine => Hypoxanthine. Adenine + H2O <=> Hypoxanthine + Ammonia (R01244, EC 3.5.4.2). Catalysed by adenine deaminase: adeC (ETAA8_33730).
- Hypoxanthine => IMP. IMP + Diphosphate <=> Hypoxanthine + 5-Phospho-alpha-D-ribose 1-diphosphate (R01132, EC 2.4.2.8). Catalysed by hypoxanthine phosphoribosyltransferase: hpt (ETAA8_69940).
- dGTP => Deoxyguanosine. dGTP + H2O <=> Deoxyguanosine + Triphosphate (R01856, EC 3.1.5.1). Catalysed by dGTPase: dgt (ETAA8_49170).
- dGMP => Deoxyguanosine. dGMP + H2O <=> Deoxyguanosine + Orthophosphate (R01968, EC 3.1.3.5). Catalysed by 5'-nucleotidase: yutF; 5'/3'-nucleotidase: surE.
- Deoxyguanosine <=> Guanine. Deoxyguanosine + Orthophosphate <=> Guanine + 2-Deoxy-D-ribose 1-phosphate (R01969, EC 2.4.2.1). Catalysed by purine-nucleoside phosphorylase: punA_1, punA_2.
- Guanine => GMP. GMP + Diphosphate <=> Guanine + 5-Phospho-alpha-D-ribose 1-diphosphate (R01229, EC 2.4.2.8). Catalysed by hypoxanthine phosphoribosyltransferase: hpt.
- dGMP <=> dGDP. ATP + dGMP <=> ADP + dGDP (R02090, EC 2.7.4.8). Catalysed by guanylate kinase: gmk.
- Cytosine => Uracil. Cytosine + H2O <=> Uracil + Ammonia (R00974, EC 3.5.4.1). Catalysed by cytosine/creatinine deaminase: tadA_2 (ETAA8_48550).
- Uracil => UMP. UMP + Diphosphate <=> Uracil + 5-Phospho-alpha-D-ribose 1-diphosphate (R00966, EC 2.4.2.9). Catalysed by uracil phosphoribosyltransferase: upp (ETAA8_59870).
- UMP => Uridine. UMP + H2O <=> Uridine + Orthophosphate (R00963, EC 3.1.3.5). Catalysed by 5'-nucleotidase: yutF; 5'/3'-nucleotidase: surE.
- CMP => Cytidine. CMP + H2O <=> Cytidine + Orthophosphate (R00511, EC 3.1.3.5). Catalysed by 5'-nucleotidase: yutF; 5'/3'-nucleotidase: surE.
- CMP <=> CDP. ATP + CMP <=> ADP + CDP (R00512, EC 2.7.4.25). Catalysed by CMP/dCMP kinase: cmk (ETAA8_37150).
- Cytidine => Uridine. Cytidine + H2O <=> Uridine + Ammonia (R01878, EC 3.5.4.5). Catalysed by cytidine deaminase: cdd (ETAA8_18800).
- dUMP => dUDP. ATP + dUMP <=> ADP + dUDP (R02098, EC 2.7.4.9). Catalysed by dTMP kinase: tmk.
- dUMP => Deoxyuridine. dUMP + H2O <=> Deoxyuridine + Orthophosphate (R02102, EC 3.1.3.5). Catalysed by 5'-nucleotidase: yutF; 5'/3'-nucleotidase: surE.
- dCMP => Deoxycytidine. dCMP + H2O <=> Deoxycytidine + Orthophosphate (R01664, EC 3.1.3.5). Catalysed by 5'-nucleotidase: yutF; 5'/3'-nucleotidase: surE.
- dCMP <=> dCDP. ATP + dCMP <=> ADP + dCDP (R01665, EC 2.7.4.25). Catalysed by CMP/dCMP kinase: cmk.
- Deoxycytidine => Deoxyuridine. Deoxycytidine + H2O <=> Deoxyuridine + Ammonia (R02485, EC 3.5.4.5). Catalysed by cytidine deaminase: cdd.
- dCTP => dUTP. dCTP + H2O <=> dUTP + Ammonia (R02325, EC 3.5.4.13). Catalysed by dCTP deaminase: dcd (ETAA8_15160).
- dTMP => Thymidine. dTMP + H2O <=> Thymidine + Orthophosphate (R01569, EC 3.1.3.5). Catalysed by 5'-nucleotidase: yutF; 5'/3'-nucleotidase: surE.
- Thymidine <=> Thymine. Thymidine + Orthophosphate <=> Thymine + 2-Deoxy-D-ribose 1-phosphate (R01570, EC 2.4.2.4). Catalysed by thymidine phosphorylase: pdp (ETAA8_10010).
- dTTP => dTMP. dTTP + H2O <=> dTMP + Diphosphate (R11323, EC 3.6.1.-). Catalysed by nucleoside triphosphate pyrophosphatase: yhdE (ETAA8_67160).
- Adenosine <=> Adenine. Adenosine + Orthophosphate <=> Adenine + alpha-D-Ribose 1-phosphate (R01561, EC 2.4.2.1). Catalysed by purine-nucleoside phosphorylase: punA_1, punA_2.
- Xanthine => Xanthosine 5'-phosphate. Xanthosine 5'-phosphate + Diphosphate <=> Xanthine + 5-Phospho-alpha-D-ribose 1-diphosphate (R02142, EC 2.4.2.8). Catalysed by hypoxanthine phosphoribosyltransferase: hpt.
- Xanthosine 5'-phosphate => Xanthosine. Xanthosine 5'-phosphate + H2O <=> Xanthosine + Orthophosphate (R02719, EC 3.1.3.5). Catalysed by 5'-nucleotidase: yutF; 5'/3'-nucleotidase: surE.
- Xanthosine <=> Xanthine. Xanthosine + Orthophosphate <=> Xanthine + alpha-D-Ribose 1-phosphate (R02297, EC 2.4.2.1). Catalysed by purine-nucleoside phosphorylase: punA_1, punA_2.
- UTP => UMP. UTP + H2O <=> UMP + Diphosphate (R00662, EC 3.6.1.-). Catalysed by nucleoside triphosphate pyrophosphatase: yhdE.
- CTP => CMP. CTP + H2O <=> CMP + Diphosphate (R00515, EC 3.6.1.-). Catalysed by nucleoside triphosphate pyrophosphatase: yhdE.
- XTP => Xanthosine 5'-phosphate. XTP + H2O <=> Xanthosine 5'-phosphate + Diphosphate (R02720, EC 3.6.1.66). Catalysed by XTP/dITP diphosphohydrolase: ETAA8_06420.
- dIDP <=> dITP. ATP + dIDP <=> ADP + dITP (R03530, EC 2.7.4.6). Catalysed by nucleoside-diphosphate kinase: ndk.
- dITP => 2'-Deoxyinosine 5'-phosphate. dITP + H2O <=> 2'-Deoxyinosine 5'-phosphate + Diphosphate (R03531, EC 3.6.1.66). Catalysed by XTP/dITP diphosphohydrolase: ETAA8_06420.
- 2'-Deoxyinosine 5'-phosphate => Deoxyinosine. 2'-Deoxyinosine 5'-phosphate + H2O <=> Deoxyinosine + Orthophosphate (R12958, EC 3.1.3.5). Catalysed by 5'-nucleotidase: yutF; 5'/3'-nucleotidase: surE.
- Deoxyinosine <=> Hypoxanthine. Deoxyinosine + Orthophosphate <=> Hypoxanthine + 2-Deoxy-D-ribose 1-phosphate (R02748, EC 2.4.2.1). Catalysed by purine-nucleoside phosphorylase: punA_1, punA_2.
- IDP <=> ITP. ATP + IDP <=> ADP + ITP (R00722, EC 2.7.4.6). Catalysed by nucleoside-diphosphate kinase: ndk.
- dAMP <=> dADP. ATP + dAMP <=> ADP + dADP (R01547, EC 2.7.4.3). Catalysed by adenylate kinase: adk_2.
- dAMP => Deoxyadenosine. dAMP + H2O <=> Deoxyadenosine + Orthophosphate (R02088, EC 3.1.3.5). Catalysed by 5'-nucleotidase: yutF; 5'/3'-nucleotidase: surE.
- Deoxyadenosine <=> Adenine. Deoxyadenosine + Orthophosphate <=> Adenine + 2-Deoxy-D-ribose 1-phosphate (R02557, EC 2.4.2.1). Catalysed by purine-nucleoside phosphorylase: punA_1, punA_2.

This pathway is Nucleotide metabolism - Anatilimnocola aggregata.
KEGG pathway aagg01232
Class: Pathway map

Modules complete in this genome
- Adenine ribonucleotide biosynthesis, IMP => ADP,ATP (M00049)
- Guanine ribonucleotide biosynthesis, IMP => GDP,GTP (M00050)
- Pyrimidine ribonucleotide biosynthesis, UMP => UDP/UTP,CDP/CTP (M00052)
- Deoxyribonucleotide biosynthesis, ADP/GDP/CDP/UDP => dATP/dGTP/dCTP/dUTP (M00053)
